Histidine metabolism in Ligilactobacillus ruminis
Subsystem of 1623.0 (lanl/friendlyNets), a genome-scale metabolic model of Ligilactobacillus ruminis. It holds 10 reactions and 12 genes.
The model file names no subsystems; reactions are grouped by the subsystem or pathway that their identifiers have in BiGG, VMH, KEGG or MetaCyc, so a group may be only a fragment of its pathway.

reaction | equation | compartment | EC | gene rule | PMID
5-Amino-2-oxopentanoate:2-oxoglutarate aminotransferase | L-histidinol-phosphate + 2-Oxoglutarate <=> imidazole acetol-phosphate + L-Glutamate | cytosol | 2.6.1.9 | WP_003697235.1 or WP_003692640.1 | -
1-(5-phospho-D-ribosyl)-ATP:diphosphate phospho-alpha-D-ribosyl-transferase | ATP + PRPP => Phosphoribosyl-ATP + PPi + H+ | cytosol | 2.4.2.17 | WP_003692626.1 or WP_003692627.1 | -
Phosphoribosyl-ATP pyrophosphohydrolase | H2O + Phosphoribosyl-ATP => PPi + 2 H+ + Phosphoribosyl-AMP | cytosol | 3.6.1.31 | WP_003692639.1 | -
1-(5-phospho-D-ribosyl)-AMP 1,6-hydrolase | Phosphoribosyl-AMP + H2O <=> phosphoribosylformiminoaicar-phosphate | cytosol | 3.5.4.19 | WP_003692638.1 | -
N-(5'-Phospho-D-ribosylformimino)-5-amino-1- (5''-phospho-D-ribosyl)-4-imidazolecarboxamide ketol-isomerase | H+ + phosphoribosylformiminoaicar-phosphate <=> phosphoribulosylformimino-AICAR-phosphate | cytosol | 5.3.1.16 | WP_003692635.1 | -
Imidazole-glycerol-3-phosphate synthase | L-Glutamine + phosphoribulosylformimino-AICAR-phosphate => D-erythro-imidazol-glycerol-phosphate + L-Glutamate + 2 H+ + AICAR | cytosol | 2.4.2.-, 4.1.3.-, 4.3.2.10 | WP_003692633.1 or WP_003692636.1 | -
D-erythro-1-(Imidazol-4-yl)glycerol 3-phosphate hydro-lyase | D-erythro-imidazol-glycerol-phosphate => H2O + imidazole acetol-phosphate | cytosol | 4.2.1.19 | WP_003692631.1 | -
L-Histidinol-phosphate phosphohydrolase | H2O + L-histidinol-phosphate => L-Histidinol + Phosphate | cytosol | 3.1.3.15 | WP_003697133.1 | -
L-Histidinol:NAD+ oxidoreductase | NAD + L-Histidinol <=> L-Histidinal + NADH + H+ | cytosol | 1.1.1.23 | WP_003692629.1 | -
L-Histidinal:NAD+ oxidoreductase | H2O + NAD + L-Histidinal => L-Histidine + NADH + 2 H+ | cytosol | 1.1.1.23 | WP_003692629.1 | -